Pathway: Galactose metabolism - Burkholderia pseudomallei A79A
KEGG pathway bpso00052
Organism: Burkholderia pseudomallei A79A (Prokaryotes > Bacteria > Betaproteobacteria > Burkholderia)
Projected from a reference pathway through KEGG orthologs, so not all of it need apply to this organism.
Class: Metabolism > Carbohydrate metabolism

Galactonate degradation, De Ley-Doudoroff pathway, galactonate => glycerate-3P (module M00552, complete in this genome):
(1) D-Galactonate => 2-Dehydro-3-deoxy-D-galactonate. D-Galactonate <=> 2-Dehydro-3-deoxy-D-galactonate + H2O (R03033, EC 4.2.1.6). Catalysed by galactonate dehydratase: X996_1, X996_5448.
(2) 2-Dehydro-3-deoxy-D-galactonate => 2-Dehydro-3-deoxy-6-phospho-D-galactonate. ATP + 2-Dehydro-3-deoxy-D-galactonate <=> ADP + 2-Dehydro-3-deoxy-6-phospho-D-galactonate (R03387, EC 2.7.1.58). Catalysed by 2-dehydro-3-deoxygalactonokinase: X996_1184.
(3) 2-Dehydro-3-deoxy-6-phospho-D-galactonate => D-Glyceraldehyde 3-phosphate. 2-Dehydro-3-deoxy-6-phospho-D-galactonate <=> Pyruvate + D-Glyceraldehyde 3-phosphate (R01064, EC 4.1.2.21). Catalysed by 2-dehydro-3-deoxyphosphogalactonate aldolase: X996_1185.
(4) D-Glyceraldehyde 3-phosphate => 3-Phospho-D-glyceroyl phosphate. D-Glyceraldehyde 3-phosphate + Orthophosphate + NAD+ <=> 3-Phospho-D-glyceroyl phosphate + NADH + H+ (R01061, EC 1.2.1.12). Catalysed by glyceraldehyde 3-phosphate dehydrogenase (phosphorylating): gap (X996_1203).
(5) 3-Phospho-D-glyceroyl phosphate => 3-Phospho-D-glycerate. ATP + 3-Phospho-D-glycerate <=> ADP + 3-Phospho-D-glyceroyl phosphate (R01512, EC 2.7.2.3). Catalysed by phosphoglycerate kinase: X996_3407.

Galactose degradation, Leloir pathway, galactose => alpha-D-glucose-1P (module M00632, partly present):
(1) D-Galactose <=> alpha-D-Galactose (R10619, EC 5.1.3.3). Catalysed by aldose 1-epimerase: X996_5453, X996_1191.
(2) alpha-D-Galactose => alpha-D-Galactose 1-phosphate. Reaction R01092. No gene is listed for this step.
(3) alpha-D-Galactose 1-phosphate + UDP-glucose <=> UDP-alpha-D-galactose + D-Glucose 1-phosphate. Reaction R00955. No gene is listed for this step.
(4) UDP-alpha-D-galactose <=> UDP-glucose. UDP-glucose <=> UDP-alpha-D-galactose (R00291, EC 5.1.3.2). Catalysed by UDP-glucose 4-epimerase: galE (X996_1490).

Further reactions:
- D-Tagatose 6-phosphate <=> D-Tagatose 1,6-bisphosphate. D-Tagatose 6-phosphate + ATP <=> D-Tagatose 1,6-bisphosphate + ADP (R03236, EC 2.7.1.11). Catalysed by 6-phosphofructokinase 2: X996_5576.
- D-Tagatose 1,6-bisphosphate <=> Glycerone phosphate + D-Glyceraldehyde 3-phosphate (R01069, EC 4.1.2.40). Catalysed by D-tagatose-1,6-bisphosphate aldolase subunit GatZ/KbaZ: X996_3374.
- D-Tagatose 6-phosphate <=> D-Tagatose 1,6-bisphosphate. CTP + D-Tagatose 6-phosphate <=> CDP + D-Tagatose 1,6-bisphosphate (R03237, EC 2.7.1.11). Catalysed by 6-phosphofructokinase 2: X996_5576.
- D-Tagatose 6-phosphate <=> D-Tagatose 1,6-bisphosphate. UTP + D-Tagatose 6-phosphate <=> UDP + D-Tagatose 1,6-bisphosphate (R03238, EC 2.7.1.11). Catalysed by 6-phosphofructokinase 2: X996_5576.
- D-Tagatose 6-phosphate <=> D-Tagatose 1,6-bisphosphate. ITP + D-Tagatose 6-phosphate <=> IDP + D-Tagatose 1,6-bisphosphate (R03239, EC 2.7.1.11). Catalysed by 6-phosphofructokinase 2: X996_5576.
- D-Galactose => D-Galactonate. D-Galactose + Oxygen + H2O <=> D-Galactonate + Hydrogen peroxide (R01098, EC 1.1.3.9). Catalysed by galactose oxidase: X996_2781.
- alpha-D-Glucose <=> alpha-D-Glucose 6-phosphate. ATP + alpha-D-Glucose <=> ADP + alpha-D-Glucose 6-phosphate (R01786, EC 2.7.1.2). Catalysed by glucokinase: glk (X996_1552).
- alpha-D-Galactosyl-(1->3)-1D-myo-inositol <=> D-Galactose + myo-Inositol. alpha-D-Galactosyl-(1->3)-1D-myo-inositol + H2O <=> myo-Inositol + D-Galactose (R01194, EC 3.2.1.22). Catalysed by alpha-galactosidase: X996_5441.
- Raffinose => Sucrose. Raffinose + H2O <=> D-Galactose + Sucrose (R01103, EC 3.2.1.22). Catalysed by alpha-galactosidase: X996_5441.
- Melibiose => D-Galactose + D-Glucose. Melibiose + H2O <=> D-Galactose + D-Glucose (R01101, EC 3.2.1.22). Catalysed by alpha-galactosidase: X996_5441.
- Stachyose => D-Galactose + Raffinose. Stachyose + H2O <=> Raffinose + D-Galactose (R03634, EC 3.2.1.22). Catalysed by alpha-galactosidase: X996_5441.
- D-Gal alpha 1->6D-Gal alpha 1->6D-Glucose => Melibiose + D-Galactose. D-Gal alpha 1->6D-Gal alpha 1->6D-Glucose + H2O <=> D-Galactose + Melibiose (R05549, EC 3.2.1.22). Catalysed by alpha-galactosidase: X996_5441.
- D-Glucose 1-phosphate <=> UDP-glucose. UTP + D-Glucose 1-phosphate <=> Diphosphate + UDP-glucose (R00289, EC 2.7.7.9). Catalysed by UTP--glucose-1-phosphate uridylyltransferase: galU (X996_1390), galU (X996_5866), galU (X996_2706).
- D-Glucose 1-phosphate <=> alpha-D-Glucose 6-phosphate (R00959, EC 5.4.2.2). Catalysed by phosphomannomutase / phosphoglucomutase: X996_1494.
- 3-beta-D-Galactosyl-sn-glycerol <=> Glycerol + D-Galactose. 3-beta-D-Galactosyl-sn-glycerol + H2O <=> D-Galactose + Glycerol (R01104, EC 3.2.1.22). Catalysed by alpha-galactosidase: X996_5441.
- Epimelibiose <=> D-Mannose + D-Galactose. Epimelibiose + H2O <=> D-Mannose + D-Galactose (R01329, EC 3.2.1.22). Catalysed by alpha-galactosidase: X996_5441.
- Melibiitol <=> D-Sorbitol + D-Galactose. Melibiitol + H2O <=> D-Sorbitol + D-Galactose (R02926, EC 3.2.1.22). Catalysed by alpha-galactosidase: X996_5441.

Modules complete in this genome:
- Galactonate degradation, De Ley-Doudoroff pathway, galactonate => glycerate-3P (M00552)
